One subsystem of Lactobacillus reuteri strain P43 (Tjmoutinho/Lactobacillus), a genome-scale metabolic model of Limosilactobacillus reuteri: 9 reactions and 6 genes.
The model file names no subsystems; reactions are grouped by the subsystem or pathway that their identifiers have in BiGG, VMH, KEGG or MetaCyc, so a group may be only a fragment of its pathway.

- NADP + 5-10-Methylenetetrahydrofolate <-> NADPH + 5-10-Methenyltetrahydrofolate in the cytosol. 5,10-methylenetetrahydrofolate:NADP+ oxidoreductase (EC 1.5.1.5), encoded by 1598_._179_._peg_._1043 and 1598_._179_._peg_._1043.
- H2O + 5-10-Methenyltetrahydrofolate <-> H+ + 10-Formyltetrahydrofolate in the cytosol. 5,10-Methenyltetrahydrofolate 5-hydrolase(decyclizing) (EC 3.5.4.9), encoded by 1598_._179_._peg_._333 or (1598_._179_._peg_._1043 and 1598_._179_._peg_._1043).
- ATP + Formate + Tetrahydrofolate <-> ADP + Phosphate + 10-Formyltetrahydrofolate in the cytosol. Formate:tetrahydrofolate ligase (ADP-forming) (EC 6.3.4.3), encoded by 1598_._179_._peg_._333.
- 2 H+ + Tetrahydrofolate + N-Formyl-GAR <-> H2O + 5-10-Methenyltetrahydrofolate + GAR in the cytosol. rxn03005 (EC 2.1.2.2), encoded by 1598_._179_._peg_._345.
- H2O + 5-10-Methenyltetrahydrofolate <-> H+ + 5-Formyltetrahydrofolate in the cytosol. S-Aminomethyldihydrolipoylprotein:(6S)-tetrahydrofolate aminomethyltransferase (ammonia-forming) (EC 2.1.2.10), encoded by 1598_._179_._peg_._345.
- L-Glutamate + 5-Formyltetrahydrofolate <-> H+ + Tetrahydrofolate + N-Formyl-L-glutamate in the cytosol. 5-Formyltetrahydrofolate:L-glutamate N-formiminotransferase (EC 2.1.2.5), encoded by 1598_._179_._peg_._1055.
- NADP + Tetrahydrofolate <-> NADPH + H+ + Dihydrofolate in the cytosol. 5,6,7,8-Tetrahydrofolate:NADP+ oxidoreductase (EC 1.5.1.3), encoded by 1598_._179_._peg_._144.
- NADP + Dihydrofolate <-> NADPH + H+ + Folate in the cytosol. Dihydrofolate:NADP+ oxidoreductase (EC 1.5.1.3), encoded by 1598_._179_._peg_._144.
- ATP + 5-Formyltetrahydrofolate -> ADP + Phosphate + 5-10-Methenyltetrahydrofolate in the cytosol. 5-Formyltetrahydrofolate cyclo-ligase (ADP-forming) (EC 6.3.3.2), encoded by 1598_._179_._peg_._1672.

Genes: 1598_._179_._peg_._1043, 1598_._179_._peg_._1055, 1598_._179_._peg_._333, 1598_._179_._peg_._1672, 1598_._179_._peg_._345, 1598_._179_._peg_._144

Subsystem: One carbon pool by folate